Arginine Biosynthesis in Desulfovibrio desulfuricans
Subsystem of Desulfovibrio_desulfuricans_G20_SEED_model (yw595/SEED), a genome-scale metabolic model of Desulfovibrio desulfuricans. It holds 9 reactions and 9 genes.

reaction | equation | compartment | EC | gene rule | PMID
rxn01637: N2-Acetyl-L-ornithine:2-oxoglutarate aminotransferase | 2-Oxoglutarate + N-Acetylornithine <-> L-Glutamate + 2-Acetamido-5-oxopentanoate | cytosol | 2.6.1.11 | peg.1798 | -
rxn01636: N2-Acetyl-L-ornithine:L-glutamate N-acetyltransferase | L-Glutamate + N-Acetylornithine <-> Ornithine + N-Acetyl-L-glutamate | cytosol | 2.3.1.35 | peg.910 | -
rxn01019: Carbamoyl-phosphate:L-ornithine carbamoyltransferase | Ornithine + Carbamoylphosphate -> Phosphate + 2 H+ + Citrulline | cytosol | 2.1.3.3 | peg.3470 | -
rxn01434: L-Citrulline:L-aspartate ligase (AMP-forming) | ATP + L-Aspartate + Citrulline <-> PPi + AMP + L-Argininosuccinate | cytosol | 6.3.4.5 | peg.3469 | -
rxn00802: N-(L-Argininosuccinate) arginie-lyase | L-Argininosuccinate <-> L-Arginine + Fumarate | cytosol | 4.3.2.1 | peg.3468 | -
rxn00469: N2-Acetyl-L-ornithine amidohydrolase | H2O + N-Acetylornithine <-> Acetate + Ornithine | cytosol | 3.5.1.16 | peg.1700 | -
rxn01917: ATP:N-acetyl-L-glutamate 5-phosphotransferase | ATP + H+ + N-Acetyl-L-glutamate <-> ADP + n-acetylglutamyl-phosphate | cytosol | 2.7.2.8 | peg.747 | -
rxn02465: N-Acetyl-L-glutamate-5-semialdehyde:NADP+ 5-oxidoreductase | NADPH + n-acetylglutamyl-phosphate -> NADP + Phosphate + 2-Acetamido-5-oxopentanoate | cytosol | 1.2.1.38 | peg.2693 | -
rxn00192: Acetyl-CoA:L-glutamate N-acetyltransferase | Acetyl-CoA + L-Glutamate -> CoA + H+ + N-Acetyl-L-glutamate | cytosol | 2.3.1.1 | (peg.2073) or (peg.910) | -